MetaCyc:L-phenylalanine biosynthesis III (cytosolic, plants) in an organism or community that the file does not name
Subsystem of Model Exported from COBRA Toolbox (emilpaulitz/PCM), a genome-scale metabolic model of an organism or community that the file does not name. It holds 8 reactions and 4 genes.

reaction | equation | compartment | EC | gene rule | PMID
R01373_EXP_1: prephenate hydro-lyase (decarboxylating; phenylpyruvate-forming) | H+, proton + Prephenate + 64.8125 prot_G00218 → H2O, water + Phenylpyruvate + CO2, carbon dioxide | chloroplast | 4.2.1.91, 4.2.1.51 | ATTsu_0_1G17090 | -
R01373_REV_EXP_1: prephenate hydro-lyase (decarboxylating; phenylpyruvate-forming) (reversible) | H2O, water + Phenylpyruvate + CO2, carbon dioxide + 1.7 prot_G00218 → H+, proton + Prephenate | chloroplast | 4.2.1.91, 4.2.1.51 | ATTsu_0_1G17090 | -
R01373_EXP_2: prephenate hydro-lyase (decarboxylating; phenylpyruvate-forming) | H+, proton + Prephenate + 66.7292 prot_G00590 → H2O, water + Phenylpyruvate + CO2, carbon dioxide | chloroplast | 4.2.1.91, 4.2.1.51 | ATTsu_0_2G27260 | -
R01373_REV_EXP_2: prephenate hydro-lyase (decarboxylating; phenylpyruvate-forming) (reversible) | H2O, water + Phenylpyruvate + CO2, carbon dioxide + 1.75027 prot_G00590 → H+, proton + Prephenate | chloroplast | 4.2.1.91, 4.2.1.51 | ATTsu_0_2G27260 | -
R01373_EXP_3: prephenate hydro-lyase (decarboxylating; phenylpyruvate-forming) | H+, proton + Prephenate + 61.1372 prot_G00687 → H2O, water + Phenylpyruvate + CO2, carbon dioxide | chloroplast | 4.2.1.91, 4.2.1.51 | ATTsu_0_3G17000 | -
R01373_REV_EXP_3: prephenate hydro-lyase (decarboxylating; phenylpyruvate-forming) (reversible) | H2O, water + Phenylpyruvate + CO2, carbon dioxide + 1.6036 prot_G00687 → H+, proton + Prephenate | chloroplast | 4.2.1.91, 4.2.1.51 | ATTsu_0_3G17000 | -
R01373_EXP_4: prephenate hydro-lyase (decarboxylating; phenylpyruvate-forming) | H+, proton + Prephenate + 66.3941 prot_G01530 → H2O, water + Phenylpyruvate + CO2, carbon dioxide | chloroplast | 4.2.1.91, 4.2.1.51 | ATTsu_0_5G29530 | -
R01373_REV_EXP_4: prephenate hydro-lyase (decarboxylating; phenylpyruvate-forming) (reversible) | H2O, water + Phenylpyruvate + CO2, carbon dioxide + 1.74148 prot_G01530 → H+, proton + Prephenate | chloroplast | 4.2.1.91, 4.2.1.51 | ATTsu_0_5G29530 | -